One subsystem of Bl_obeum_A2162 (cumbof/muODE), a genome-scale metabolic model of an organism or community that the file does not name: 15 reactions and 2 genes.

- ATP + NAD -> H+ + ADP + NADP in the cytosol. ATP:NAD+ 2'-phosphotransferase (EC 2.7.1.23), encoded by NZ_DS483516_1_2. KEGG R00104; MetaNetX MNXR101882.
- NAD + NADPH <-> NADP + NADH in the cytosol. NADPH:NAD+ oxidoreductase (B-specific) (EC 7.1.1.1), no gene assigned. KEGG R00112; MetaNetX MNXR101898.
- H2O + NADP -> Phosphate + NAD in the cytosol. NADP+ 2'-phosphohydrolase (EC 3.1.3.2, 3.1.3.1), no gene assigned. KEGG R00118; MetaNetX MNXR101798.
- H2O + FMN -> Phosphate + Riboflavin in the cytosol. Riboflavin-5-phosphate phosphohydrolase (acid optimum) (EC 3.1.3.2, 3.1.3.1), encoded by NZ_DS483515_1_134. KEGG R00548; MetaNetX MNXR95393.
- H2O + Glycerone-phosphate -> Phosphate + Glycerone in the cytosol. Glycerone phosphate phosphohydrolase (alkaline optimum) (EC 3.1.3.2, 3.1.3.1), encoded by NZ_DS483515_1_134. KEGG R01010; MetaNetX MNXR95764.
- H2O + Thiamine phosphate -> Phosphate + Thiamin in the cytosol. thiamin monophosphate phosphohydrolase (EC 3.1.3.2, 3.1.3.1), encoded by NZ_DS483515_1_134. KEGG R02135; MetaNetX MNXR104823.
- H2O + 4-Nitrophenyl phosphate -> Phosphate + PNP in the cytosol. 4-Nitrophenyl phosphate phosphohydrolase (EC 3.1.3.2, 3.1.3.1), encoded by NZ_DS483515_1_134. KEGG R03024; MetaNetX MNXR107896.
- 3 H2O + 7,8-Dihydroneopterin 3'-triphosphate -> 2 H+ + 3 Phosphate + Dihydroneopterin in the cytosol. 2-Amino-4-hydroxy-6-(erythro-1,2,3-trihydroxypropyl) dihydropteridine triphosphate phosphohydrolase (alkaline optimum) (EC 3.1.3.2, 3.1.3.1), encoded by NZ_DS483515_1_134. MetaNetX MNXR95665.
- NADP [cytosol] + NADH [cytosol] + 2 H+ [extracellular space] -> 2 H+ [cytosol] + NAD [cytosol] + NADPH [cytosol]. NAD(P) transhydrogenase (periplasm) (EC 7.1.1.1), no gene assigned.
- NAD + GTP -> H+ + NADP + GDP in the cytosol. NAD kinase (GTP) (EC 2.7.1.23), encoded by NZ_DS483516_1_2.
- NAD + dATP -> H+ + NADP + dADP in the cytosol. NAD kinase (dATP) (EC 2.7.1.23), encoded by NZ_DS483516_1_2.
- NAD + dGTP -> H+ + NADP + dGDP in the cytosol. NAD kinase (dGTP) (EC 2.7.1.23), encoded by NZ_DS483516_1_2.
- NAD + dCTP -> H+ + NADP + dCDP in the cytosol. NAD kinase (dCTP) (EC 2.7.1.23), encoded by NZ_DS483516_1_2.
- NAD + TTP -> H+ + NADP + dTDP in the cytosol. NAD kinase (dTTP) (EC 2.7.1.23), encoded by NZ_DS483516_1_2.
- H2O + ethylphosphate -> Phosphate + Ethanol in the cytosol. alkaline phosphatase (EC 3.1.3.2, 3.1.3.1), encoded by NZ_DS483515_1_134.

Genes: NZ_DS483516_1_2, NZ_DS483515_1_134

Subsystem: NAD phosphorylation and dephosphorylation